# Carbapenem biosynthesis - Haloferax volcanii wsp1
KEGG pathway hale00332
Organism: Haloferax volcanii wsp1 (Prokaryotes > Archaea > Methanobacteriota > Haloferax)
Genes are placed on KEGG's reference pathway by orthology. The organism may not use every step.
Class: Metabolism > Biosynthesis of other secondary metabolites

Reactions:
  L-Glutamate => L-Glutamyl 5-phosphate. ATP + L-Glutamate <=> ADP + L-Glutamyl 5-phosphate (R00239, EC 2.7.2.11). Catalysed by glutamate 5-kinase: proB (G3A49_10060).
  L-Glutamyl 5-phosphate => L-Glutamate 5-semialdehyde. L-Glutamate 5-semialdehyde + Orthophosphate + NADP+ <=> L-Glutamyl 5-phosphate + NADPH + H+ (R03313, EC 1.2.1.41). Catalysed by glutamate-5-semialdehyde dehydrogenase: G3A49_10055.
